1950498.0 (lanl/friendlyNets): Porphyrin and chlorophyll metabolism
Organism: Bacteroidales bacterium UBA3681
16 reactions and 2 genes.
The model file names no subsystems; reactions are grouped by the subsystem or pathway that their identifiers have in BiGG, VMH, KEGG or MetaCyc, so a group may be only a fragment of its pathway.

1. ATP:cob(I)yrinic acid-a,c-diamide Cobeta-adenosyltransferase (rxn03535_c0), EC 2.5.1.17
   Cob(I)yrinate diamide + ATP + H+ -> Triphosphate + Adenosyl cobyrinate diamide  (cytosol)
   Genes: MDA3821715.1

2. L-Glutamate:tRNA(Glu) ligase (AMP-forming) (rxn06937_c0), EC 6.1.1.17, 6.1.1.24
   tRNA-Glu + ATP + L-Glutamate -> L-Glutamyl-tRNA-Glu + PPi + AMP + H+  (cytosol)
   Genes: MDA3822077.1

3. ATP:cobinamide Cobeta-adenosyltransferase (rxn05029_c0), EC 2.5.1.17
   Cobinamide + ATP + H+ -> Adenosyl cobinamide + Triphosphate  (cytosol)
   Genes: MDA3821715.1

4. Adenosyl cobinamide kinase (rxn03536_c0), EC 2.7.1.156
   ATP + Adenosyl cobinamide -> Adenosyl cobinamide phosphate + ADP + H+  (cytosol)

5. Adenosyl cobinamide phosphate guanyltransferase (rxn03537_c0), EC 2.7.7.62
   GTP + Adenosyl cobinamide phosphate -> Adenosylcobinamide-GDP + PPi + H+  (cytosol)

6. Adenosylcobalamin 5'-phosphate synthase (rxn03538_c0), EC 2.7.8.26
   alpha-Ribazole + Adenosylcobinamide-GDP -> H+ + GMP + Calomide  (cytosol)

7. ATP:cob(I)alamin Co-beta-adenosyltransferase (rxn01084_c0), EC 2.5.1.17
   ATP + Cbl -> Calomide + Triphosphate  (cytosol)
   Genes: MDA3821715.1

8. 5-aminolevulinate hydro-lyase (adding 5-aminolevulinate and cyclizing; porphobilinogen-forming) (rxn00029_c0), EC 4.2.1.24
   2 5-Aminolevulinate -> 2 H2O + H+ + Porphobilinogen  (cytosol)

9. porphobilinogen:(4-[2-carboxyethyl]-3-[carboxymethyl]pyrrol-2-yl)methyltransferase (hydrolysing) (rxn00060_c0), EC 2.5.1.61, 4.3.1.8
   4 Porphobilinogen + H2O -> Hydroxymethylbilane + 4 NH3  (cytosol)

10. Hydroxymethylbilane hydro-lyase(cyclizing) (rxn02264_c0), EC 4.2.1.75
   Hydroxymethylbilane -> UroporphyrinogenIII + H2O  (cytosol)

11. S-Adenosyl-L-methionine:uroporphyrin-III C-methyltransferase (rxn02287_c0), EC 2.1.1.107
   2 S-Adenosyl-L-methionine + UroporphyrinogenIII -> 2 S-Adenosyl-homocysteine + H+ + Precorrin 2  (cytosol)

12. S-Adenosyl-L-methionine:uroporphyrin-III C-methyltransferase (rxn02774_c0), EC 1.3.1.76
   Precorrin 2 + NAD -> Sirohydrochlorin + NADH + 2 H+  (cytosol)

13. S-Adenosyl-L-methionine:uroporphyrin-III C-methyltransferase (rxn02056_c0), EC 4.99.1.4
   Sirohydrochlorin + Fe2+ -> 2 H+ + Siroheme  (cytosol)

14. Nicotinate-nucleotide:dimethylbenzimidazole phospho-D-ribosyltransferase (rxn02897_c0), EC 2.4.2.21
   Nicotinate ribonucleotide + Dimethylbenzimidazole -> H+ + Niacin + alpha-Ribazole 5'-phosphate  (cytosol)

15. alpha-ribazole 5-phosphate phosphatase (rxn03150_c0), EC 3.1.3.73
   alpha-Ribazole 5'-phosphate + H2O -> alpha-Ribazole + Phosphate  (cytosol)

16. 7(1)-hydroxychlorophyll-a:NADP+ oxidoreductase (rxn15940_c0), EC 1.1.1.294
   7(1)-Hydroxychlorophyll a + NADP -> Chlorophyll b + NADPH + H+  (cytosol)

Genes: MDA3821715.1, MDA3822077.1